One subsystem of AGORA2 Enterococcus sp GMD4E, a genome-scale metabolic model of Enterococcus sp GMD4E, version 2.01: 152 reactions and 110 genes.

1. Demand for ATP, Cytosolic
   ATP + H2O -> ADP + H+ + phosphate  (cytosol)
   MetaNetX MNXR892

2. DNA replication
   -> DNA replication  (cytosol)
   Genes: GMD4E_RS21585 and GMD4E_RS16665 and GMD4E_RS15480 and unknown gene and (GMD4E_RS21495 or GMD4E_RS15020 or GMD4E_RS19570) and GMD4E_RS20410 and GMD4E_RS16625 and GMD4E_RS21255 and (GMD4E_RS14080 or GMD4E_RS17475 or GMD4E_RS15770) and GMD4E_RS17465 and GMD4E_RS18950 and GMD4E_RS16630 and GMD4E_RS15435 and GMD4E_RS17745 and GMD4E_RS15310 and GMD4E_RS17460 and unknown gene and GMD4E_RS16380 and GMD4E_RS13300 and GMD4E_RS17770 and GMD4E_RS18955 and GMD4E_RS20005 and GMD4E_RS15485

3. Protein biosynthesis
   -> Protein biosynthesis  (cytosol)
   Genes: GMD4E_RS14130 and GMD4E_RS22175 and GMD4E_RS13140 and GMD4E_RS12675 and GMD4E_RS18960 and GMD4E_RS12350 and GMD4E_RS20000 and GMD4E_RS12940 and GMD4E_RS19865 and GMD4E_RS19845 and GMD4E_RS19790 and GMD4E_RS18970 and GMD4E_RS13415 and GMD4E_RS19760 and GMD4E_RS22590 and GMD4E_RS16320 and GMD4E_RS16895 and GMD4E_RS12680 and GMD4E_RS19815 and GMD4E_RS19805 and GMD4E_RS18965 and GMD4E_RS19610 and unknown gene and GMD4E_RS19905 and GMD4E_RS19860 and GMD4E_RS21205 and GMD4E_RS12935 and unknown gene and GMD4E_RS19920 and unknown gene and GMD4E_RS21230 and GMD4E_RS17890 and GMD4E_RS19780 and GMD4E_RS19910 and GMD4E_RS19900 and GMD4E_RS19785 and unknown gene and GMD4E_RS14635 and GMD4E_RS13130 and GMD4E_RS19880 and (GMD4E_RS13770 or GMD4E_RS22465) and GMD4E_RS19875 and GMD4E_RS19840 and GMD4E_RS19870 and GMD4E_RS19810 and GMD4E_RS14985 and GMD4E_RS13595 and GMD4E_RS18080 and GMD4E_RS17150 and GMD4E_RS20230 and GMD4E_RS20115 and (GMD4E_RS19850 or GMD4E_RS12460) and GMD4E_RS19765 and GMD4E_RS19795 and GMD4E_RS15045 and GMD4E_RS21185 and GMD4E_RS17480 and GMD4E_RS13810 and GMD4E_RS19830 and GMD4E_RS16900 and unknown gene and GMD4E_RS19855 and unknown gene and GMD4E_RS16890 and GMD4E_RS0111410 and GMD4E_RS13815 and GMD4E_RS17470 and GMD4E_RS12210 and GMD4E_RS19835 and GMD4E_RS19800 and GMD4E_RS17720 and GMD4E_RS19825 and GMD4E_RS17490 and GMD4E_RS17900 and GMD4E_RS19820 and GMD4E_RS13600 and GMD4E_RS13310

4. RNA transcription
   -> RNA transcription  (cytosol)
   Genes: GMD4E_RS12860 and (GMD4E_RS17700 or GMD4E_RS12855) and GMD4E_RS19560 and unknown gene and GMD4E_RS15340 and GMD4E_RS19915 and GMD4E_RS16375 and unknown gene and GMD4E_RS17215 and GMD4E_RS16660 and GMD4E_RS13970 and GMD4E_RS13975 and GMD4E_RS21210

Boundary reactions, cytosol, leaves the system: 2-(Hydroxymethyl)phenol; 4-Hydroxy-benzyl alcohol; 5-deoxyribose; Hydroquinone; L-homocysteine; KDO(2)-lipid IV(A) with laurate; teichuronic acid (GlcA + GalNac, 45 repeating unit).

Boundary reactions, cytosol, both ways: 4,5-dihydroxy-2,3-pentanedione; Produced biomass; Peptidoglycan polymer (n-1 subunits).

Boundary reactions, extracellular space, both ways: meso-2,6-Diaminoheptanedioate; L-dopa; 4-Aminobutanoate; 7-Aminoclonazepam; chenodeoxycholate; Acetate; Acetaldehyde; N-acetyl-D-glucosamine; D-alanine; L-alanyl-L-aspartate; L-alanyl-L-glutamine; L-alanyl-L-glutamate; L-alanylglycine; L-alanyl-L-histidine; L-alanyl-L-leucine; L-alanyl-L-threonine; S-Adenosyl-L-methionine; 7-Amino Nitrozepam; D-Arabinose; L-arabinose; Arbutin; L-arginine; Arsenobetaine; L-asparagine; Biotin; calcium(2+); Cadmium; cellobiose; L-cysteinylglycine; Chloramphenicol; Choline; Cholate; Choline sulfate; Chloride; Carbon dioxide; Co2+; L-Carnitine; crotonobetaine; Cu2+; Clonazepam; Gemcitabine; 2,2-Difluorodeoxyuridine; glycochenodeoxycholate; Dopamine; 2-deoxy-D-ribose; Ethanol; Fe2+; Fe3+; Ferrichrome; Folate; Formate; D-Fructose; D-Galactose; galactitol; D-Glucosamine; gamma-butyrobetaine; glycocholate; D-glucose; L-glutamine; L-glutamate; Glycine; Glycyl-L-asparagine; Glycyl-L-aspartate; glycine betaine; Glycerol; Gly-Cys; Glycyl-L-glutamine; Glycyl-L-glutamate; Glycylleucine; Glycyl-L-methionine; Glycylphenylalanine; Glycylproline; Glycyl-L-tyrosine; proton; Water; Hg2+; L-histidine; Hypoxanthine; L-isoleucine; potassium; D-lactate; L-lactate; Lactulose; Lactose; L-leucine; Maltose; Maltohexaose; maltotriose; D-Mannose; mannotriose (beta-1,4); D-Methionine; L-methionine; L-methionyl-L-alanine; L-methionine-R-sulfoxide; L-Methionine Sulfoxide; magnesium; Mn2+; D-Mannitol; Menaquinone 7; Sodium; Nicotinate; Nitrosochloramphenicol; Ammonium; Nitrite; Nitrazepam, Benzalin, Neozepam; O2; octadecanoate (n-C18:0); Ornithine; Lead; L-phenylalanine; Protoheme; hydrogenphosphate; (R)-Pantothenate; Putrescine; D-ribose; Riboflavin; Salicin; D-glucitol; D-serine; L-serine; Siroheme; sulfate; Spermidine; Succinate; Sucrose; Taurine; taurocholate; taurochenodeoxycholate; Thiamin; L-threonine; Trehalose; L-tryptophan; tetradecanoate (n-C14:0); L-tyrosine; uracil; L-valine; Xanthine; Zinc.

Genes: GMD4E_RS21585, GMD4E_RS16665, GMD4E_RS15480, GMD4E_RS21495, GMD4E_RS15020, GMD4E_RS19570, GMD4E_RS20410, GMD4E_RS16625, GMD4E_RS21255, GMD4E_RS14080, GMD4E_RS17475, GMD4E_RS15770, GMD4E_RS17465, GMD4E_RS18950, GMD4E_RS16630, GMD4E_RS15435, GMD4E_RS17745, GMD4E_RS15310, GMD4E_RS17460, GMD4E_RS16380, GMD4E_RS13300, GMD4E_RS17770, GMD4E_RS18955, GMD4E_RS20005, GMD4E_RS15485, GMD4E_RS14130, GMD4E_RS22175, GMD4E_RS13140, GMD4E_RS12675, GMD4E_RS18960, GMD4E_RS12350, GMD4E_RS20000, GMD4E_RS12940, GMD4E_RS19865, GMD4E_RS19845, GMD4E_RS19790, GMD4E_RS18970, GMD4E_RS13415, GMD4E_RS19760, GMD4E_RS22590, GMD4E_RS16320, GMD4E_RS16895, GMD4E_RS12680, GMD4E_RS19815, GMD4E_RS19805, GMD4E_RS18965, GMD4E_RS19610, GMD4E_RS19905, GMD4E_RS19860, GMD4E_RS21205, GMD4E_RS12935, GMD4E_RS19920, GMD4E_RS21230, GMD4E_RS17890, GMD4E_RS19780, GMD4E_RS19910, GMD4E_RS19900, GMD4E_RS19785, GMD4E_RS14635, GMD4E_RS13130, GMD4E_RS19880, GMD4E_RS13770, GMD4E_RS22465, GMD4E_RS19875, GMD4E_RS19840, GMD4E_RS19870, GMD4E_RS19810, GMD4E_RS14985, GMD4E_RS13595, GMD4E_RS18080, GMD4E_RS17150, GMD4E_RS20230, GMD4E_RS20115, GMD4E_RS19850, GMD4E_RS12460, GMD4E_RS19765, GMD4E_RS19795, GMD4E_RS15045, GMD4E_RS21185, GMD4E_RS17480, GMD4E_RS13810, GMD4E_RS19830, GMD4E_RS16900, GMD4E_RS19855, GMD4E_RS16890, GMD4E_RS0111410, GMD4E_RS13815, GMD4E_RS17470, GMD4E_RS12210, GMD4E_RS19835, GMD4E_RS19800, GMD4E_RS17720, GMD4E_RS19825, GMD4E_RS17490, GMD4E_RS17900, GMD4E_RS19820, GMD4E_RS13600, GMD4E_RS13310, GMD4E_RS12860, GMD4E_RS17700, GMD4E_RS12855, GMD4E_RS19560, GMD4E_RS15340, GMD4E_RS19915, GMD4E_RS16375, GMD4E_RS17215, GMD4E_RS16660, GMD4E_RS13970, GMD4E_RS13975, GMD4E_RS21210

Subsystem: Exchange/demand reaction